Aminoacyl-tRNA biosynthesis in Homo sapiens
Subsystem of blankName (saracardoso/Metabolic_Models), a genome-scale metabolic model of Homo sapiens. It holds 20 reactions and 20 genes.

1. MAR05130, EC 6.1.1.1
   ATP + tRNA(tyr) + tyrosine => AMP + L-tyrosyl-tRNA(tyr) + PPi  (cytosol)
   Genes: YARS1

2. MAR05131, EC 6.1.1.7
   alanine + ATP + tRNA(ala) => AMP + L-alanyl-tRNA(ala) + PPi  (cytosol)
   Genes: AARS1

3. MAR05132, EC 6.1.1.19
   arginine + ATP + tRNA(arg) => AMP + L-arginyl-tRNA(arg) + PPi  (cytosol)
   Genes: RARS1

4. MAR05133, EC 6.1.1.22
   asparagine + ATP + tRNA(asn) => AMP + L-asparaginyl-tRNA(asn) + PPi  (cytosol)
   Genes: NARS1

5. MAR05134, EC 6.1.1.12
   aspartate + ATP + tRNA(asp) => AMP + L-aspartyl-tRNA(asp) + PPi  (cytosol)
   Genes: DARS1

6. MAR05135, EC 6.1.1.16
   ATP + cysteine + tRNA(cys) => AMP + L-cysteinyl-tRNA(cys) + PPi  (cytosol)
   Genes: CARS1

7. MAR05136, EC 6.1.1.18
   ATP + glutamine + tRNA(gln) => AMP + L-glutaminyl-tRNA(gln) + PPi  (cytosol)
   Genes: QARS1

8. MAR05137, EC 6.1.1.17
   ATP + glutamate + tRNA(glu) => AMP + L-glutamyl-tRNA(glu) + PPi  (cytosol)
   Genes: EPRS1

9. MAR05138, EC 6.1.1.14
   ATP + glycine + tRNA(gly) => AMP + glycyl-tRNA(gly) + PPi  (cytosol)
   Genes: GARS1

10. MAR05139, EC 6.1.1.21
   ATP + histidine + tRNA(his) => AMP + L-histidyl-tRNA(his) + PPi  (cytosol)
   Genes: HARS1

11. MAR05140, EC 6.1.1.5
   ATP + isoleucine + tRNA(ile) => AMP + L-isoleucyl-tRNA(ile) + PPi  (cytosol)
   Genes: IARS1

12. MAR05141, EC 6.1.1.4
   ATP + leucine + tRNA(leu) => AMP + L-leucyl-tRNA(leu) + PPi  (cytosol)
   Genes: LARS1

13. MAR05142, EC 6.1.1.6
   ATP + lysine + tRNA(lys) => AMP + L-lysyl-tRNA(lys) + PPi  (cytosol)
   Genes: KARS1

14. MAR05143, EC 6.1.1.10
   ATP + methionine + tRNA(met) => AMP + L-methionyl-tRNA(met) + PPi  (cytosol)
   Genes: MARS1

15. MAR05145, EC 6.1.1.20
   ATP + phenylalanine + tRNA(phe) => AMP + L-phenylalanyl-tRNA(phe) + PPi  (cytosol)
   Genes: FARSB and FARSA

16. MAR05146, EC 6.1.1.15
   ATP + proline + tRNA(pro) => AMP + L-prolyl-tRNA(pro) + PPi  (cytosol)
   Genes: EPRS1

17. MAR05147, EC 6.1.1.11
   ATP + serine + tRNA(ser) => AMP + L-seryl-tRNA(ser) + PPi  (cytosol)
   Genes: SARS1

18. MAR05148, EC 6.1.1.3
   ATP + threonine + tRNA(thr) => AMP + L-threonyl-tRNA(thr) + PPi  (cytosol)
   Genes: TARS1

19. MAR05149, EC 6.1.1.2
   ATP + tRNA(trp) + tryptophan => AMP + L-tryptophanyl-tRNA(trp) + PPi  (cytosol)
   Genes: WARS1

20. MAR05150, EC 6.1.1.9
   ATP + tRNA(val) + valine => AMP + L-valyl-tRNA(val) + PPi  (cytosol)
   Genes: VARS1